Lysine metabolism in Lactobacillus paracasei LC2W
Subsystem of AGORA2 Lactobacillus paracasei LC2W, a genome-scale metabolic model of Lactobacillus paracasei LC2W, version 2.01. It holds 11 reactions and 16 genes.
Reactions are grouped by the subsystem they have in other AGORA2 strains.

1. Lysine biosynthesis AAA pathway 2/AcetylCoA to Lysine
   N2-Acetyl-L-aminoadipyl-delta-phosphate + NADPH → N2-Acetyl-L-aminoadipate semialdehyde + NADP+ + phosphate  (cytoplasm)
   Genes: LC2W_RS00525 or WP_012490804.1

2. N2-(D-1-carboxylethyl)-L-lysine:NADP+ oxidoreductase (L-lysine-forming)
   H2O + Lysopine + NADP+ ⇌ H+ + L-lysine + NADPH + Pyruvate  (cytoplasm)
   Genes: WP_003566103.1 or LC2W_RS09620

3. lysine decarboxylase, EC 4.1.1.18
   H+ + L-lysine → 1,5-Diaminopentane + CO2  (cytoplasm)
   Genes: WP_003598329.1

4. 4-hydroxy-tetrahydrodipicolinate synthase
   L-Aspartate 4-semialdehyde + Pyruvate ⇌ 4-hydroxy-tetrahydrodipicolinate + H2O + H+  (cytoplasm)
   Genes: 999378.3.3007.peg or 999378.3.94.peg

5. 4-hydroxy-tetrahydrodipicolinate reductase
   4-hydroxy-tetrahydrodipicolinate + H+ + NADH ⇌ H2O + NAD+ + 2,3,4,5-Tetrahydrodipicolinate  (cytoplasm)
   Genes: 999378.3.93.peg

6. L,L-diaminopimelate aminotransferase (irreversible)
   L-glutamate + H2O + H+ + 2,3,4,5-Tetrahydrodipicolinate → LL-2,6-Diaminoheptanedioate + 2-Oxoglutarate  (cytoplasm)
   Genes: 999378.3.96.peg

7. diaminopimelate epimerase, EC 5.1.1.7
   LL-2,6-Diaminoheptanedioate ⇌ meso-2,6-Diaminoheptanedioate  (cytoplasm)
   Genes: WP_012490803.1 or LC2W_RS00520

8. diaminopimelate decarboxylase, EC 4.1.1.20
   meso-2,6-Diaminoheptanedioate + H+ → CO2 + L-lysine  (cytoplasm)
   Genes: 999378.3.1973_21.peg

9. Acetyl-L,L-diaminopimelate aminotransferase, EC 2.6.1.-
   2-Oxoglutarate + N6-Acetyl-LL-2,6-diaminoheptanedioate ⇌ N Acetyl L 2 amino 6 oxopimelate + L-glutamate  (cytoplasm)
   Genes: 999378.3.95.peg

10. N6-(L-1,3-Dicarboxypropyl)-L-lysine:NAD+ oxidoreductase
   H2O + NAD+ + L-saccharopinate(1-) ⇌ L-allysine + L-glutamate + H+ + NADH  (cytoplasm)
   Genes: WP_003570024.1 or WP_003566991.1

11. N-acetyl-L,L-diaminopimelate deacetylase irreversible
   H2O + N6-Acetyl-LL-2,6-diaminoheptanedioate → LL-2,6-Diaminoheptanedioate + Acetate  (cytoplasm)
   Genes: 999378.3.99_17.peg